Flavonoid, isoflavonoid, and polyphenol metabolism in Salmonella enterica subsp enterica serovar Enteritidis str 20037
Subsystem of AGORA2 Salmonella enterica subsp enterica serovar Enteritidis str 20037, a genome-scale metabolic model of Salmonella enterica subsp enterica serovar Enteritidis str 20037, version 2.01. It holds 19 reactions and 17 genes.

1. S-Adenosyl-L-methionine:zymosterol C-methyltransferase
   S-Adenosyl-L-methionine + zymosterol ⇌ S-Adenosyl-L-homocysteine + Fecosterol + proton  (cytosol)
   Genes: SE20037_RS38465 or WP_000816247.1

2. S-Adenosyl-L-methionine: Cycloartenol Methyltransferase
   S-Adenosyl-L-methionine + Cycloartenol ⇌ 24-Methylenecycloartanol + S-Adenosyl-L-homocysteine + proton  (cytosol)
   Genes: WP_000816247.1 or SE20037_RS38465

3. S-adenosyl-L-methionine:16-methoxy-2,3-dihydro-3-hydroxytabersonine N-methyltransferase
   16-Methoxy-2,3-dihydro-3-hydroxytabersonine + S-Adenosyl-L-methionine ⇌ S-Adenosyl-L-homocysteine + Deacetoxyvindoline + proton  (cytosol)
   Genes: SE20037_RS28365 or WP_000805487.1

4. S-Adenosyl-L-methionine:5,7,4-trihydroxyflavone 4-O-methyltransferase
   S-Adenosyl-L-methionine + Apigenin ⇌ Acacetin + S-Adenosyl-L-homocysteine + proton  (cytosol)
   Genes: SE20037_RS40075 or WP_000098879.1

5. hydroxycinnamoyl-CoA:anthocyanidin 3,5-diglucoside 5-O-glucoside-6-O-hydroxycinnamoyltransferase
   Caffeoyl-CoA + Pelargonidin 3,5-di-beta-D-glucoside ⇌ Coenzyme A + proton + Pelargonidin 3-glucoside 5-caffeoylglucoside  (cytosol)
   Genes: SE20037_RS26885

6. hydroxycinnamoyl-CoA:anthocyanidin 3,5-diglucoside 5-O-glucoside-6-O-hydroxycinnamoyltransferase
   Caffeoyl-CoA + Delphinidin 3,5-diglucoside ⇌ Coenzyme A + Delphinidin 3-glucoside 5-caffoyl-glucoside + proton  (cytosol)
   Genes: SE20037_RS26885

7. hydroxycinnamoyl-CoA:anthocyanidin 3,5-diglucoside 5-O-glucoside-6-O-hydroxycinnamoyltransferase
   4-coumaroyl-CoA(4-) + Pelargonidin 3,5-di-beta-D-glucoside ⇌ Pelargonidin 3-O-beta-D-glucoside 5-O-(6-coumaroyl-beta-D-glucoside) + Coenzyme A  (cytosol)
   Genes: SE20037_RS26885

8. hydroxycinnamoyl-CoA:anthocyanidin 3,5-diglucoside 5-O-glucoside-6-O-hydroxycinnamoyltransferase
   4-coumaroyl-CoA(4-) + Delphinidin 3,5-diglucoside ⇌ Delphinidin 3-O-beta-D-glucoside 5-O-(6-coumaroyl-beta-D-glucoside) + Coenzyme A  (cytosol)
   Genes: SE20037_RS26885

9. hydroxycinnamoyl-CoA:anthocyanidin 3,5-diglucoside 5-O-glucoside-6-O-hydroxycinnamoyltransferase
   Caffeoyl-CoA + Cyanin ⇌ Cyanidin 3-glucoside 5-caffeoylglucoside + Coenzyme A + proton  (cytosol)
   Genes: SE20037_RS26885

10. hydroxycinnamoyl-CoA:anthocyanidin 3,5-diglucoside 5-O-glucoside-6-O-hydroxycinnamoyltransferase
   4-coumaroyl-CoA(4-) + Cyanin ⇌ Cyanidin 3-O-beta-D-glucoside 5-O-(6-coumaroyl-beta-D-glucoside) + Coenzyme A  (cytosol)
   Genes: SE20037_RS26885

11. Kievitone-hydrate hydro-lyase
   Kievitone hydrate ⇌ Water + Kievitone  (cytosol)
   Genes: SE20037_RS42000

12. Malonyl-CoA:anthranilate N-malonyltransferase
   anthranilate + Malonyl-CoA ⇌ Coenzyme A + N-Malonylanthranilate  (cytosol)
   Genes: WP_001186670.1 or SE20037_RS36080

13. (R)-mandelate:NAD+ 2-oxidoreductase
   Nicotinamide adenine dinucleotide + (R)-Mandelate ⇌ Benzoylformate + proton + Nicotinamide adenine dinucleotide - reduced  (cytosol)
   Genes: SE20037_RS43170 or WP_001289141.1 or WP_000799940.1

14. RCH2NH2:oxygen oxidoreductase(deaminating)(flavin-containing)
   Water + proton + O2 + RCH2NH2 → Aldehyde + Hydrogen peroxide + Ammonium  (cytosol)
   Genes: WP_001094307.1

15. quercetin:oxygen 2,3-oxidoreductase (decyclizing)
   O2 + Quercetin ⇌ 2-Protocatechoylphloroglucinolcarboxylate + carbon monoxide  (cytosol)
   Genes: WP_000809969.1

16. (R)-(+)-Citronellal:NAD+ Oxidoreductase
   Water + Nicotinamide adenine dinucleotide + (R)-(+)-Citronellal ⇌ Citronellate + 2 proton + Nicotinamide adenine dinucleotide - reduced  (cytosol)
   Genes: SE20037_RS43170 or WP_001289141.1 or WP_000799940.1

17. (S)-(-)-Citronellal:NAD+ Oxidoreductase
   Water + Nicotinamide adenine dinucleotide + (S)-3,7-Dimethyloct-6-enal ⇌ Citronellate + 2 proton + Nicotinamide adenine dinucleotide - reduced  (cytosol)
   Genes: WP_001289141.1 or WP_000799940.1 or SE20037_RS43170

18. violaxanthin-neoxanthin isomerase (epoxide-opening)
   Violaxanthin ⇌ Neoxanthin  (cytosol)
   Genes: SE20037_RS45445 or SE20037_RS34560

19. violaxanthin-neoxanthin isomerase (epoxide-opening)
   9-cis-Neoxanthin ⇌ 9-cis-Violaxanthin  (cytosol)
   Genes: SE20037_RS45445 or SE20037_RS34560

Genes: SE20037_RS38465, WP_000816247.1, SE20037_RS26885, SE20037_RS42000, WP_001186670.1, SE20037_RS36080, SE20037_RS28365, WP_000805487.1, SE20037_RS43170, WP_001289141.1, WP_000799940.1, WP_001094307.1, WP_000809969.1, SE20037_RS40075, WP_000098879.1, SE20037_RS45445, SE20037_RS34560